MegaModel for ASV00257;seqs=100570;samples=517 from 1 members (ModelSEED/MicrobiomeNotebooks): Methylglyoxal Metabolism
Organism: an organism or community that the file does not name
3 reactions and 3 genes.
The model file names no subsystems; reactions are grouped by the subsystem or pathway that their identifiers have in BiGG, VMH, KEGG or MetaCyc, so a group may be only a fragment of its pathway.

1. Methylglyoxal Synthase (MGSA), EC 4.2.3.3
   Dihydroxyacetone phosphate -> methylglyoxal + phosphate  (cytosol)
   Genes: g.1522.peg.906
   Rhea 17940; KEGG R01016; MetaNetX MNXR101551

2. Lactoylglutathione Lyase (LGTHL), EC 4.4.1.5
   methylglyoxal + Reduced glutathione -> (R)-S-lactoylglutathionate(1-)  (cytosol)
   Genes: g.1522.peg.875
   Rhea 19072; KEGG R02530; MetaNetX MNXR100355

3. Hydroxyacylglutathione Hydrolase (GLYOX), EC 3.1.2.6
   (R)-S-lactoylglutathionate(1-) + H2O -> Reduced glutathione + H+ + D-lactate  (cytosol)
   Genes: g.1522.peg.345
   Rhea 25248; KEGG R01736; MetaNetX MNXR100353